ecModel (SysBioChalmers/EnzymeConstrained_humanModels): Chondroitin / heparan sulfate biosynthesis
Organism: Homo sapiens
114 reactions and 30 genes.

1. (No1)
   L-serine [endoplasmic reticulum] + UDP-xylose [endoplasmic reticulum] + 0.0076523 prot_Q9H1B5 [extracellular] -> H+ [endoplasmic reticulum] + UDP [endoplasmic reticulum] + Xyl-L-Ser [endoplasmic reticulum]
   Genes: XYLT2

2. (No1)
   UDP-galactose [Golgi apparatus] + Xyl-L-Ser [Golgi apparatus] + 5.4616e-08 prot_Q9UBV7 [extracellular] -> Gal-Xyl-L-Ser [Golgi apparatus] + H+ [Golgi apparatus] + UDP [Golgi apparatus]
   Genes: B4GALT7

3. (No1)
   Gal-Xyl-L-Ser [Golgi apparatus] + UDP-galactose [Golgi apparatus] + 5.4616e-08 prot_Q96L58 [extracellular] -> Gal2-Xyl-L-Ser [Golgi apparatus] + H+ [Golgi apparatus] + UDP [Golgi apparatus]
   Genes: B3GALT6

4. (No1)
   Gal2-Xyl-L-Ser [Golgi apparatus] + UDP-glucuronate [Golgi apparatus] + 0.00013072 prot_O94766 [extracellular] -> 3-beta-D-glucuronosyl-3-beta-D-galactosyl-4-beta-D-galactosyl-O-beta-D-xylosylprotein [Golgi apparatus] + H+ [Golgi apparatus] + UDP [Golgi apparatus]
   Genes: B3GAT3

5. (arm)
   3-beta-D-glucuronosyl-3-beta-D-galactosyl-4-beta-D-galactosyl-O-beta-D-xylosylprotein + UDP-N-acetyl-D-galactosamine -> pmet_HMR_7206  (Golgi apparatus)
   Genes: CSGALNACT1 or CSGALNACT2

6. (No1)
   pmet_HMR_7206 [Golgi apparatus] + 8.0051e-05 prot_Q8TDX6 [extracellular] -> chondroitin sulfate precursor (GalNAc-GlcA-(Gal)2-Xyl-L-Ser (protein)) [Golgi apparatus] + H+ [Golgi apparatus] + UDP [Golgi apparatus]
   Genes: CSGALNACT1

7. (arm)
   chondroitin sulfate precursor (GalNAc-GlcA-(Gal)2-Xyl-L-Ser (protein)) + 2 PAPS -> pmet_HMR_7491  (Golgi apparatus)
   Genes: CHST12 or CHST14 or CHST11

8. (No1)
   pmet_HMR_7491 [Golgi apparatus] + 55.5556 prot_Q9NRB3 [extracellular] -> chondroitin sulfate A (GalNAc4S-GlcA), B (IdoA2S-GalNAc4S), and E (GalNAc4,6diS-GlcA), precursor 1 [Golgi apparatus] + 2 H+ [Golgi apparatus] + 2 PAP [Golgi apparatus]
   Genes: CHST12

9. (No1)
   chondroitin sulfate A (GalNAc4S-GlcA), B (IdoA2S-GalNAc4S), and E (GalNAc4,6diS-GlcA), precursor 1 [Golgi apparatus] + 2 PAPS [Golgi apparatus] + 1.0769 prot_Q9NS84 [extracellular] -> chondroitin sulfate E (GalNAc4,6diS-GlcA), precursor 2 [Golgi apparatus] + 2 H+ [Golgi apparatus] + 2 PAP [Golgi apparatus]
   Genes: CHST7

10. (arm)
   chondroitin sulfate E (GalNAc4,6diS-GlcA), precursor 2 + UDP-glucuronate -> pmet_HMR_7493  (Golgi apparatus)
   Genes: CHPF2 or CHPF or CHSY1

11. (No1)
   pmet_HMR_7493 [Golgi apparatus] + 5.0875e-08 prot_Q9P2E5 [extracellular] -> chondroitin sulfate E (GalNAc4,6diS-GlcA), precursor 3 [Golgi apparatus] + H+ [Golgi apparatus] + UDP [Golgi apparatus]
   Genes: CHPF2

12. (arm)
   chondroitin sulfate E (GalNAc4,6diS-GlcA), precursor 3 + UDP-N-acetylglucosamine -> pmet_HMR_7494  (Golgi apparatus)
   Genes: CHPF or CHSY1 or CSGALNACT1 or CSGALNACT2

13. (No1)
   0.002451 prot_Q8IZ52 [extracellular] + pmet_HMR_7494 [Golgi apparatus] -> chondroitin sulfate E (GalNAc4,6diS-GlcA), precursor 4 [Golgi apparatus] + H+ [Golgi apparatus] + UDP [Golgi apparatus]
   Genes: CHPF

14. (arm)
   chondroitin sulfate E (GalNAc4,6diS-GlcA), precursor 4 + PAPS -> pmet_HMR_7551  (Golgi apparatus)
   Genes: CHST12 or CHST14 or CHST11

15. (No1)
   55.5556 prot_Q9NRB3 [extracellular] + pmet_HMR_7551 [Golgi apparatus] -> chondroitin sulfate E (GalNAc4,6diS-GlcA), precursor 5a [Golgi apparatus] + H+ [Golgi apparatus] + PAP [Golgi apparatus]
   Genes: CHST12

16. (No1)
   chondroitin sulfate E (GalNAc4,6diS-GlcA), precursor 5a [Golgi apparatus] + PAPS [Golgi apparatus] + 1.0769 prot_Q9NS84 [extracellular] -> chondroitin sulfate E (GalNAc4,6diS-GlcA) proteoglycan [Golgi apparatus] + H+ [Golgi apparatus] + PAP [Golgi apparatus]
   Genes: CHST7

17. (No2)
   0.00053419 prot_Q8NCH0 [extracellular] + pmet_HMR_7551 [Golgi apparatus] -> chondroitin sulfate E (GalNAc4,6diS-GlcA), precursor 5a [Golgi apparatus] + H+ [Golgi apparatus] + PAP [Golgi apparatus]
   Genes: CHST14

18. (No3)
   55.5556 prot_Q9NPF2 [extracellular] + pmet_HMR_7551 [Golgi apparatus] -> chondroitin sulfate E (GalNAc4,6diS-GlcA), precursor 5a [Golgi apparatus] + H+ [Golgi apparatus] + PAP [Golgi apparatus]
   Genes: CHST11

19. (arm)
   chondroitin sulfate E (GalNAc4,6diS-GlcA), precursor 4 + PAPS -> pmet_HMR_7552  (Golgi apparatus)
   Genes: CHST3 or CHST7 or CHST15

20. (No1)
   1.0769 prot_Q7LGC8 [extracellular] + pmet_HMR_7552 [Golgi apparatus] -> chondroitin sulfate E (GalNAc4,6diS-GlcA), precursor 5b [Golgi apparatus] + H+ [Golgi apparatus] + PAP [Golgi apparatus]
   Genes: CHST3

21. (No2)
   1.0769 prot_Q9NS84 [extracellular] + pmet_HMR_7552 [Golgi apparatus] -> chondroitin sulfate E (GalNAc4,6diS-GlcA), precursor 5b [Golgi apparatus] + H+ [Golgi apparatus] + PAP [Golgi apparatus]
   Genes: CHST7

22. (No3)
   0.00053419 prot_Q7LFX5 [extracellular] + pmet_HMR_7552 [Golgi apparatus] -> chondroitin sulfate E (GalNAc4,6diS-GlcA), precursor 5b [Golgi apparatus] + H+ [Golgi apparatus] + PAP [Golgi apparatus]
   Genes: CHST15

23. (No2)
   0.002451 prot_Q86X52 [extracellular] + pmet_HMR_7494 [Golgi apparatus] -> chondroitin sulfate E (GalNAc4,6diS-GlcA), precursor 4 [Golgi apparatus] + H+ [Golgi apparatus] + UDP [Golgi apparatus]
   Genes: CHSY1

24. (No3)
   0.00029869 prot_Q8TDX6 [extracellular] + pmet_HMR_7494 [Golgi apparatus] -> chondroitin sulfate E (GalNAc4,6diS-GlcA), precursor 4 [Golgi apparatus] + H+ [Golgi apparatus] + UDP [Golgi apparatus]
   Genes: CSGALNACT1

25. (No4)
   0.00029869 prot_Q8N6G5 [extracellular] + pmet_HMR_7494 [Golgi apparatus] -> chondroitin sulfate E (GalNAc4,6diS-GlcA), precursor 4 [Golgi apparatus] + H+ [Golgi apparatus] + UDP [Golgi apparatus]
   Genes: CSGALNACT2

26. (No2)
   pmet_HMR_7493 [Golgi apparatus] + 0.002451 prot_Q8IZ52 [extracellular] -> chondroitin sulfate E (GalNAc4,6diS-GlcA), precursor 3 [Golgi apparatus] + H+ [Golgi apparatus] + UDP [Golgi apparatus]
   Genes: CHPF

27. (No3)
   pmet_HMR_7493 [Golgi apparatus] + 0.002451 prot_Q86X52 [extracellular] -> chondroitin sulfate E (GalNAc4,6diS-GlcA), precursor 3 [Golgi apparatus] + H+ [Golgi apparatus] + UDP [Golgi apparatus]
   Genes: CHSY1

28. (arm)
   chondroitin sulfate A (GalNAc4S-GlcA), B (IdoA2S-GalNAc4S), and E (GalNAc4,6diS-GlcA), precursor 1 + UDP-glucuronate -> pmet_HMR_7495  (Golgi apparatus)
   Genes: CHPF2 or CHPF or CHSY1

29. (No1)
   5.0875e-08 prot_Q9P2E5 [extracellular] + pmet_HMR_7495 [Golgi apparatus] -> chondroitin sulfate A (GalNAc4S-GlcA) and B (IdoA2S-GalNAc4S), precursor 2 [Golgi apparatus] + H+ [Golgi apparatus] + UDP [Golgi apparatus]
   Genes: CHPF2

30. (arm)
   chondroitin sulfate A (GalNAc4S-GlcA) and B (IdoA2S-GalNAc4S), precursor 2 + UDP-N-acetylglucosamine -> pmet_HMR_7496  (Golgi apparatus)
   Genes: CHPF or CHSY1 or CSGALNACT1 or CSGALNACT2

31. (No1)
   0.002451 prot_Q8IZ52 [extracellular] + pmet_HMR_7496 [Golgi apparatus] -> chondroitin sulfate A (GalNAc4S-GlcA) and B (IdoA2S-GalNAc4S), precursor 3 [Golgi apparatus] + H+ [Golgi apparatus] + UDP [Golgi apparatus]
   Genes: CHPF

32. HMR_7497
   chondroitin sulfate A (GalNAc4S-GlcA) and B (IdoA2S-GalNAc4S), precursor 3 -> chondroitin sulfate B (IdoA2S-GalNAc4S), precursor 4  (Golgi apparatus)

33. (arm)
   chondroitin sulfate B (IdoA2S-GalNAc4S), precursor 4 + PAPS -> pmet_HMR_7509  (Golgi apparatus)
   Genes: CHST12 or CHST14 or CHST11

34. (No1)
   55.5556 prot_Q9NRB3 [extracellular] + pmet_HMR_7509 [Golgi apparatus] -> chondroitin sulfate B (IdoA2S-GalNAc4s), precursor 5 [Golgi apparatus] + H+ [Golgi apparatus] + PAP [Golgi apparatus]
   Genes: CHST12

35. (arm)
   chondroitin sulfate B (IdoA2S-GalNAc4s), precursor 5 + PAPS -> pmet_HMR_7510  (Golgi apparatus)
   Genes: DSE or UST

36. (No1)
   pmet_HMR_7510 [Golgi apparatus] + 2.3148e-08 prot_Q9UL01 [extracellular] -> chondroitin sulfate B - dermatan sulfate (IdoA2S-GalNAc4S) proteoglycan [Golgi apparatus] + H+ [Golgi apparatus] + PAP [Golgi apparatus]
   Genes: DSE

37. (No2)
   0.00053419 prot_Q9Y2C2 [extracellular] + pmet_HMR_7510 [Golgi apparatus] -> chondroitin sulfate B - dermatan sulfate (IdoA2S-GalNAc4S) proteoglycan [Golgi apparatus] + H+ [Golgi apparatus] + PAP [Golgi apparatus]
   Genes: UST

38. (No2)
   0.00053419 prot_Q8NCH0 [extracellular] + pmet_HMR_7509 [Golgi apparatus] -> chondroitin sulfate B (IdoA2S-GalNAc4s), precursor 5 [Golgi apparatus] + H+ [Golgi apparatus] + PAP [Golgi apparatus]
   Genes: CHST14

39. (No3)
   55.5556 prot_Q9NPF2 [extracellular] + pmet_HMR_7509 [Golgi apparatus] -> chondroitin sulfate B (IdoA2S-GalNAc4s), precursor 5 [Golgi apparatus] + H+ [Golgi apparatus] + PAP [Golgi apparatus]
   Genes: CHST11

40. (arm)
   chondroitin sulfate A (GalNAc4S-GlcA) and B (IdoA2S-GalNAc4S), precursor 3 + PAPS -> pmet_HMR_7498  (Golgi apparatus)
   Genes: CHST12 or CHST14 or CHST11

41. (No1)
   55.5556 prot_Q9NRB3 [extracellular] + pmet_HMR_7498 [Golgi apparatus] -> chondroitin sulfate A (GalNAc4S-GlcA) proteoglycan [Golgi apparatus] + H+ [Golgi apparatus] + PAP [Golgi apparatus]
   Genes: CHST12

42. (No2)
   0.00053419 prot_Q8NCH0 [extracellular] + pmet_HMR_7498 [Golgi apparatus] -> chondroitin sulfate A (GalNAc4S-GlcA) proteoglycan [Golgi apparatus] + H+ [Golgi apparatus] + PAP [Golgi apparatus]
   Genes: CHST14

43. (No3)
   55.5556 prot_Q9NPF2 [extracellular] + pmet_HMR_7498 [Golgi apparatus] -> chondroitin sulfate A (GalNAc4S-GlcA) proteoglycan [Golgi apparatus] + H+ [Golgi apparatus] + PAP [Golgi apparatus]
   Genes: CHST11

44. (No2)
   0.002451 prot_Q86X52 [extracellular] + pmet_HMR_7496 [Golgi apparatus] -> chondroitin sulfate A (GalNAc4S-GlcA) and B (IdoA2S-GalNAc4S), precursor 3 [Golgi apparatus] + H+ [Golgi apparatus] + UDP [Golgi apparatus]
   Genes: CHSY1

45. (No3)
   0.00029869 prot_Q8TDX6 [extracellular] + pmet_HMR_7496 [Golgi apparatus] -> chondroitin sulfate A (GalNAc4S-GlcA) and B (IdoA2S-GalNAc4S), precursor 3 [Golgi apparatus] + H+ [Golgi apparatus] + UDP [Golgi apparatus]
   Genes: CSGALNACT1

46. (No4)
   0.00029869 prot_Q8N6G5 [extracellular] + pmet_HMR_7496 [Golgi apparatus] -> chondroitin sulfate A (GalNAc4S-GlcA) and B (IdoA2S-GalNAc4S), precursor 3 [Golgi apparatus] + H+ [Golgi apparatus] + UDP [Golgi apparatus]
   Genes: CSGALNACT2

47. (No2)
   0.002451 prot_Q8IZ52 [extracellular] + pmet_HMR_7495 [Golgi apparatus] -> chondroitin sulfate A (GalNAc4S-GlcA) and B (IdoA2S-GalNAc4S), precursor 2 [Golgi apparatus] + H+ [Golgi apparatus] + UDP [Golgi apparatus]
   Genes: CHPF

48. (No3)
   0.002451 prot_Q86X52 [extracellular] + pmet_HMR_7495 [Golgi apparatus] -> chondroitin sulfate A (GalNAc4S-GlcA) and B (IdoA2S-GalNAc4S), precursor 2 [Golgi apparatus] + H+ [Golgi apparatus] + UDP [Golgi apparatus]
   Genes: CHSY1

49. (No2)
   pmet_HMR_7491 [Golgi apparatus] + 0.00053419 prot_Q8NCH0 [extracellular] -> chondroitin sulfate A (GalNAc4S-GlcA), B (IdoA2S-GalNAc4S), and E (GalNAc4,6diS-GlcA), precursor 1 [Golgi apparatus] + 2 H+ [Golgi apparatus] + 2 PAP [Golgi apparatus]
   Genes: CHST14

50. (No3)
   pmet_HMR_7491 [Golgi apparatus] + 55.5556 prot_Q9NPF2 [extracellular] -> chondroitin sulfate A (GalNAc4S-GlcA), B (IdoA2S-GalNAc4S), and E (GalNAc4,6diS-GlcA), precursor 1 [Golgi apparatus] + 2 H+ [Golgi apparatus] + 2 PAP [Golgi apparatus]
   Genes: CHST11

51. (arm)
   chondroitin sulfate precursor (GalNAc-GlcA-(Gal)2-Xyl-L-Ser (protein)) + 2 PAPS -> pmet_HMR_7519  (Golgi apparatus)
   Genes: CHST3 or CHST7 or CHST15

52. (No1)
   pmet_HMR_7519 [Golgi apparatus] + 1.0769 prot_Q7LGC8 [extracellular] -> chondroitin sulfate C (GalNAc6S-GlcA) and D (GlcNAc6S-GlcA2S), precursor 1 [Golgi apparatus] + 2 H+ [Golgi apparatus] + 2 PAP [Golgi apparatus]
   Genes: CHST3

53. (arm)
   chondroitin sulfate C (GalNAc6S-GlcA) and D (GlcNAc6S-GlcA2S), precursor 1 + UDP-glucuronate -> pmet_HMR_7520  (Golgi apparatus)
   Genes: CHPF2 or CHPF or CHSY1

54. (No1)
   5.0875e-08 prot_Q9P2E5 [extracellular] + pmet_HMR_7520 [Golgi apparatus] -> chondroitin sulfate C (GalNAc6S-GlcA), precursor 2 [Golgi apparatus] + H+ [Golgi apparatus] + UDP [Golgi apparatus]
   Genes: CHPF2

55. (arm)
   chondroitin sulfate C (GalNAc6S-GlcA), precursor 2 + UDP-N-acetylglucosamine -> pmet_HMR_7521  (Golgi apparatus)
   Genes: CHPF or CHSY1 or CSGALNACT1 or CSGALNACT2

56. (No1)
   0.002451 prot_Q8IZ52 [extracellular] + pmet_HMR_7521 [Golgi apparatus] -> chondroitin sulfate C (GalNAc6S-GlcA), precursor 3 [Golgi apparatus] + H+ [Golgi apparatus] + UDP [Golgi apparatus]
   Genes: CHPF

57. (arm)
   chondroitin sulfate C (GalNAc6S-GlcA), precursor 3 + PAPS -> pmet_HMR_7522  (Golgi apparatus)
   Genes: CHST3 or CHST7 or CHST15

58. (No1)
   1.0769 prot_Q7LGC8 [extracellular] + pmet_HMR_7522 [Golgi apparatus] -> chondroitin sulfate C (GalNAc6S-GlcA) proteoglycan [Golgi apparatus] + H+ [Golgi apparatus] + PAP [Golgi apparatus]
   Genes: CHST3

59. (No2)
   1.0769 prot_Q9NS84 [extracellular] + pmet_HMR_7522 [Golgi apparatus] -> chondroitin sulfate C (GalNAc6S-GlcA) proteoglycan [Golgi apparatus] + H+ [Golgi apparatus] + PAP [Golgi apparatus]
   Genes: CHST7

60. (No3)
   0.00053419 prot_Q7LFX5 [extracellular] + pmet_HMR_7522 [Golgi apparatus] -> chondroitin sulfate C (GalNAc6S-GlcA) proteoglycan [Golgi apparatus] + H+ [Golgi apparatus] + PAP [Golgi apparatus]
   Genes: CHST15

61. (No2)
   0.002451 prot_Q86X52 [extracellular] + pmet_HMR_7521 [Golgi apparatus] -> chondroitin sulfate C (GalNAc6S-GlcA), precursor 3 [Golgi apparatus] + H+ [Golgi apparatus] + UDP [Golgi apparatus]
   Genes: CHSY1

62. (No3)
   0.00029869 prot_Q8TDX6 [extracellular] + pmet_HMR_7521 [Golgi apparatus] -> chondroitin sulfate C (GalNAc6S-GlcA), precursor 3 [Golgi apparatus] + H+ [Golgi apparatus] + UDP [Golgi apparatus]
   Genes: CSGALNACT1

63. (No4)
   0.00029869 prot_Q8N6G5 [extracellular] + pmet_HMR_7521 [Golgi apparatus] -> chondroitin sulfate C (GalNAc6S-GlcA), precursor 3 [Golgi apparatus] + H+ [Golgi apparatus] + UDP [Golgi apparatus]
   Genes: CSGALNACT2

64. (No2)
   0.002451 prot_Q8IZ52 [extracellular] + pmet_HMR_7520 [Golgi apparatus] -> chondroitin sulfate C (GalNAc6S-GlcA), precursor 2 [Golgi apparatus] + H+ [Golgi apparatus] + UDP [Golgi apparatus]
   Genes: CHPF

65. (No3)
   0.002451 prot_Q86X52 [extracellular] + pmet_HMR_7520 [Golgi apparatus] -> chondroitin sulfate C (GalNAc6S-GlcA), precursor 2 [Golgi apparatus] + H+ [Golgi apparatus] + UDP [Golgi apparatus]
   Genes: CHSY1

66. (No1)
   chondroitin sulfate C (GalNAc6S-GlcA) and D (GlcNAc6S-GlcA2S), precursor 1 [Golgi apparatus] + PAPS [Golgi apparatus] + 0.00053419 prot_Q9Y2C2 [extracellular] -> chondroitin sulfate D (GlcNAc6S-GlcA2S) precursor 2 [Golgi apparatus] + H+ [Golgi apparatus] + PAP [Golgi apparatus]
   Genes: UST

67. (arm)
   chondroitin sulfate D (GlcNAc6S-GlcA2S) precursor 2 + UDP-glucuronate -> pmet_HMR_7535  (Golgi apparatus)
   Genes: CHPF2 or CHPF or CHSY1

68. (No1)
   5.0875e-08 prot_Q9P2E5 [extracellular] + pmet_HMR_7535 [Golgi apparatus] -> chondroitin sulfate D (GlcNAc6S-GlcA2S), precursor 3 [Golgi apparatus] + H+ [Golgi apparatus] + UDP [Golgi apparatus]
   Genes: CHPF2

69. (arm)
   chondroitin sulfate D (GlcNAc6S-GlcA2S), precursor 3 + UDP-N-acetylglucosamine -> pmet_HMR_7536  (Golgi apparatus)
   Genes: CHPF or CHSY1 or CSGALNACT1 or CSGALNACT2

70. (No1)
   0.002451 prot_Q8IZ52 [extracellular] + pmet_HMR_7536 [Golgi apparatus] -> chondroitin sulfate D (GlcNAc6S-GlcA2S), precursor 4 [Golgi apparatus] + H+ [Golgi apparatus] + UDP [Golgi apparatus]
   Genes: CHPF

71. (arm)
   chondroitin sulfate D (GlcNAc6S-GlcA2S), precursor 4 + PAPS -> pmet_HMR_7537  (Golgi apparatus)
   Genes: CHST3 or CHST7 or CHST15

72. (No1)
   1.0769 prot_Q7LGC8 [extracellular] + pmet_HMR_7537 [Golgi apparatus] -> chondroitin sulfate D (GlcNAc6S-GlcA2S), precursor 5 [Golgi apparatus] + H+ [Golgi apparatus] + PAP [Golgi apparatus]
   Genes: CHST3

73. (No1)
   chondroitin sulfate D (GlcNAc6S-GlcA2S), precursor 5 [Golgi apparatus] + PAPS [Golgi apparatus] + 0.00053419 prot_Q9Y2C2 [extracellular] -> chondroitin sulfate D (GlcNAc6S-GlcA2S) proteoglycan [Golgi apparatus] + H+ [Golgi apparatus] + PAP [Golgi apparatus]
   Genes: UST

74. (No2)
   1.0769 prot_Q9NS84 [extracellular] + pmet_HMR_7537 [Golgi apparatus] -> chondroitin sulfate D (GlcNAc6S-GlcA2S), precursor 5 [Golgi apparatus] + H+ [Golgi apparatus] + PAP [Golgi apparatus]
   Genes: CHST7

75. (No3)
   0.00053419 prot_Q7LFX5 [extracellular] + pmet_HMR_7537 [Golgi apparatus] -> chondroitin sulfate D (GlcNAc6S-GlcA2S), precursor 5 [Golgi apparatus] + H+ [Golgi apparatus] + PAP [Golgi apparatus]
   Genes: CHST15

76. (No2)
   0.002451 prot_Q86X52 [extracellular] + pmet_HMR_7536 [Golgi apparatus] -> chondroitin sulfate D (GlcNAc6S-GlcA2S), precursor 4 [Golgi apparatus] + H+ [Golgi apparatus] + UDP [Golgi apparatus]
   Genes: CHSY1

77. (No3)
   0.00029869 prot_Q8TDX6 [extracellular] + pmet_HMR_7536 [Golgi apparatus] -> chondroitin sulfate D (GlcNAc6S-GlcA2S), precursor 4 [Golgi apparatus] + H+ [Golgi apparatus] + UDP [Golgi apparatus]
   Genes: CSGALNACT1

78. (No4)
   0.00029869 prot_Q8N6G5 [extracellular] + pmet_HMR_7536 [Golgi apparatus] -> chondroitin sulfate D (GlcNAc6S-GlcA2S), precursor 4 [Golgi apparatus] + H+ [Golgi apparatus] + UDP [Golgi apparatus]
   Genes: CSGALNACT2

79. (No2)
   0.002451 prot_Q8IZ52 [extracellular] + pmet_HMR_7535 [Golgi apparatus] -> chondroitin sulfate D (GlcNAc6S-GlcA2S), precursor 3 [Golgi apparatus] + H+ [Golgi apparatus] + UDP [Golgi apparatus]
   Genes: CHPF

80. (No3)
   0.002451 prot_Q86X52 [extracellular] + pmet_HMR_7535 [Golgi apparatus] -> chondroitin sulfate D (GlcNAc6S-GlcA2S), precursor 3 [Golgi apparatus] + H+ [Golgi apparatus] + UDP [Golgi apparatus]
   Genes: CHSY1

81. (No2)
   1.0769 prot_Q9NS84 [extracellular] + pmet_HMR_7519 [Golgi apparatus] -> chondroitin sulfate C (GalNAc6S-GlcA) and D (GlcNAc6S-GlcA2S), precursor 1 [Golgi apparatus] + 2 H+ [Golgi apparatus] + 2 PAP [Golgi apparatus]
   Genes: CHST7

82. (No3)
   pmet_HMR_7519 [Golgi apparatus] + 0.00053419 prot_Q7LFX5 [extracellular] -> chondroitin sulfate C (GalNAc6S-GlcA) and D (GlcNAc6S-GlcA2S), precursor 1 [Golgi apparatus] + 2 H+ [Golgi apparatus] + 2 PAP [Golgi apparatus]
   Genes: CHST15

83. (No2)
   pmet_HMR_7206 [Golgi apparatus] + 8.0051e-05 prot_Q8N6G5 [extracellular] -> chondroitin sulfate precursor (GalNAc-GlcA-(Gal)2-Xyl-L-Ser (protein)) [Golgi apparatus] + H+ [Golgi apparatus] + UDP [Golgi apparatus]
   Genes: CSGALNACT2

84. (arm)
   3-beta-D-glucuronosyl-3-beta-D-galactosyl-4-beta-D-galactosyl-O-beta-D-xylosylprotein + UDP-N-acetylglucosamine -> pmet_HMR_7207  (Golgi apparatus)
   Genes: EXTL3 or EXTL2

85. (No1)
   pmet_HMR_7207 [Golgi apparatus] + 0.00029869 prot_O43909 [extracellular] -> H+ [Golgi apparatus] + heparan sulfate, precursor 1 [Golgi apparatus] + UDP [Golgi apparatus]
   Genes: EXTL3

86. (No1)
   heparan sulfate, precursor 1 [Golgi apparatus] + UDP-glucuronate [Golgi apparatus] + 5.0875e-08 prot_Q16394 [extracellular] + 5.0875e-08 prot_Q93063 [extracellular] -> H+ [Golgi apparatus] + heparan sulfate, precursor 2 [Golgi apparatus] + UDP [Golgi apparatus]
   Genes: EXT2 and EXT1

87. (arm)
   heparan sulfate, precursor 2 + UDP-N-acetylglucosamine -> pmet_HMR_7209  (Golgi apparatus)
   Genes: (EXT2 and EXT1) or EXTL3

88. (No1)
   0.00029869 prot_Q16394 [extracellular] + 0.00029869 prot_Q93063 [extracellular] + pmet_HMR_7209 [Golgi apparatus] -> H+ [Golgi apparatus] + heparan sulfate, precursor 3 [Golgi apparatus] + UDP [Golgi apparatus]
   Genes: EXT2 and EXT1

89. (No1)
   heparan sulfate, precursor 3 [Golgi apparatus] + UDP-glucuronate [Golgi apparatus] + 5.0875e-08 prot_Q16394 [extracellular] + 5.0875e-08 prot_Q93063 [extracellular] -> H+ [Golgi apparatus] + heparan sulfate, precursor 4 [Golgi apparatus] + UDP [Golgi apparatus]
   Genes: EXT2 and EXT1

90. (arm)
   heparan sulfate, precursor 4 + UDP-N-acetylglucosamine -> pmet_HMR_7211  (Golgi apparatus)
   Genes: (EXT2 and EXT1) or EXTL3

91. (No1)
   0.00029869 prot_Q16394 [extracellular] + 0.00029869 prot_Q93063 [extracellular] + pmet_HMR_7211 [Golgi apparatus] -> H+ [Golgi apparatus] + heparan sulfate, precursor 5 [Golgi apparatus] + UDP [Golgi apparatus]
   Genes: EXT2 and EXT1

92. (No1)
   heparan sulfate, precursor 5 [Golgi apparatus] + UDP-glucuronate [Golgi apparatus] + 5.0875e-08 prot_Q16394 [extracellular] + 5.0875e-08 prot_Q93063 [extracellular] -> H+ [Golgi apparatus] + heparan sulfate, precursor 6 [Golgi apparatus] + UDP [Golgi apparatus]
   Genes: EXT2 and EXT1

93. (arm)
   heparan sulfate, precursor 6 + UDP-N-acetylglucosamine -> pmet_HMR_7213  (Golgi apparatus)
   Genes: (EXT2 and EXT1) or EXTL3

94. (No1)
   0.00029869 prot_Q16394 [extracellular] + 0.00029869 prot_Q93063 [extracellular] + pmet_HMR_7213 [Golgi apparatus] -> H+ [Golgi apparatus] + heparan sulfate, precursor 7 [Golgi apparatus] + UDP [Golgi apparatus]
   Genes: EXT2 and EXT1

95. (No1)
   heparan sulfate, precursor 7 [Golgi apparatus] + UDP-glucuronate [Golgi apparatus] + 5.0875e-08 prot_Q16394 [extracellular] + 5.0875e-08 prot_Q93063 [extracellular] -> H+ [Golgi apparatus] + heparan sulfate, precursor 8 [Golgi apparatus] + UDP [Golgi apparatus]
   Genes: EXT2 and EXT1

96. (arm)
   heparan sulfate, precursor 8 + UDP-N-acetylglucosamine -> pmet_HMR_7215  (Golgi apparatus)
   Genes: (EXT2 and EXT1) or EXTL3

97. (No1)
   0.00029869 prot_Q16394 [extracellular] + 0.00029869 prot_Q93063 [extracellular] + pmet_HMR_7215 [Golgi apparatus] -> H+ [Golgi apparatus] + heparan sulfate, precursor 9 [Golgi apparatus] + UDP [Golgi apparatus]
   Genes: EXT2 and EXT1

98. (arm)
   4 H2O + heparan sulfate, precursor 9 + 4 PAPS -> pmet_HMR_7216  (Golgi apparatus)
   Genes: NDST1 or NDST2

99. (No1)
   8.8113e-05 prot_P52848 [extracellular] + pmet_HMR_7216 [Golgi apparatus] -> 4 acetate [Golgi apparatus] + 4 H+ [Golgi apparatus] + heparan sulfate, precursor 10 [Golgi apparatus] + 4 PAP [Golgi apparatus]
   Genes: NDST1

100. (No1)
   heparan sulfate, precursor 10 [Golgi apparatus] + 4.4803e-07 prot_O94923 [extracellular] -> heparan sulfate, precursor 11 [Golgi apparatus]
   Genes: GLCE

101. (No1)
   heparan sulfate, precursor 11 [Golgi apparatus] + 2 PAPS [Golgi apparatus] + 0.00053419 prot_Q7LGA3 [extracellular] -> 2 H+ [Golgi apparatus] + heparan sulfate, precursor 12 [Golgi apparatus] + 2 PAP [Golgi apparatus]
   Genes: HS2ST1

102. (arm)
   heparan sulfate, precursor 12 + 3 PAPS -> pmet_HMR_7219  (Golgi apparatus)
   Genes: HS6ST1 or HS6ST2

103. (No1)
   0.00053419 prot_O60243 [extracellular] + pmet_HMR_7219 [Golgi apparatus] -> 3 H+ [Golgi apparatus] + heparan sulfate, precursor 13 [Golgi apparatus] + 3 PAP [Golgi apparatus]
   Genes: HS6ST1

104. (No1)
   heparan sulfate, precursor 13 [Golgi apparatus] + PAPS [Golgi apparatus] + 0.00053419 prot_O14792 [extracellular] -> H+ [Golgi apparatus] + heparan sulfate, precursor 14 [Golgi apparatus] + PAP [Golgi apparatus]
   Genes: HS3ST1

105. (No1)
   heparan sulfate, precursor 14 [Golgi apparatus] + PAPS [Golgi apparatus] + 0.00053419 prot_Q9Y278 [extracellular] -> H+ [Golgi apparatus] + heparan sulfate, precursor 15 [Golgi apparatus] + PAP [Golgi apparatus]
   Genes: HS3ST2

106. (No1)
   heparan sulfate, precursor 15 [Golgi apparatus] + PAPS [Golgi apparatus] + 0.00053419 prot_Q9Y663 [extracellular] -> H+ [Golgi apparatus] + heparan sulfate proteoglycan [Golgi apparatus] + PAP [Golgi apparatus]
   Genes: HS3ST3A1

107. HMR_10022
   heparan sulfate proteoglycan -> 3-beta-D-glucuronosyl-3-beta-D-galactosyl-4-beta-D-galactosyl-O-beta-D-xylosylprotein + heparan sulfate  (Golgi apparatus)

108. (No2)
   0.00053419 prot_Q96MM7 [extracellular] + pmet_HMR_7219 [Golgi apparatus] -> 3 H+ [Golgi apparatus] + heparan sulfate, precursor 13 [Golgi apparatus] + 3 PAP [Golgi apparatus]
   Genes: HS6ST2

109. (No2)
   8.8113e-05 prot_P52849 [extracellular] + pmet_HMR_7216 [Golgi apparatus] -> 4 acetate [Golgi apparatus] + 4 H+ [Golgi apparatus] + heparan sulfate, precursor 10 [Golgi apparatus] + 4 PAP [Golgi apparatus]
   Genes: NDST2

110. (No2)
   0.00029869 prot_O43909 [extracellular] + pmet_HMR_7215 [Golgi apparatus] -> H+ [Golgi apparatus] + heparan sulfate, precursor 9 [Golgi apparatus] + UDP [Golgi apparatus]
   Genes: EXTL3

111. (No2)
   0.00029869 prot_O43909 [extracellular] + pmet_HMR_7213 [Golgi apparatus] -> H+ [Golgi apparatus] + heparan sulfate, precursor 7 [Golgi apparatus] + UDP [Golgi apparatus]
   Genes: EXTL3

112. (No2)
   0.00029869 prot_O43909 [extracellular] + pmet_HMR_7211 [Golgi apparatus] -> H+ [Golgi apparatus] + heparan sulfate, precursor 5 [Golgi apparatus] + UDP [Golgi apparatus]
   Genes: EXTL3

113. (No2)
   0.00029869 prot_O43909 [extracellular] + pmet_HMR_7209 [Golgi apparatus] -> H+ [Golgi apparatus] + heparan sulfate, precursor 3 [Golgi apparatus] + UDP [Golgi apparatus]
   Genes: EXTL3

114. (No2)
   pmet_HMR_7207 [Golgi apparatus] + 0.00029869 prot_Q9UBQ6 [extracellular] -> H+ [Golgi apparatus] + heparan sulfate, precursor 1 [Golgi apparatus] + UDP [Golgi apparatus]
   Genes: EXTL2